KBase model GCF_000016645.1: Pantothenate and CoA biosynthesis
Organism: Flavobacterium johnsoniae UW101
11 reactions and 8 genes.
The model file names no subsystems; reactions are grouped by the subsystem or pathway that their identifiers have in BiGG, VMH, KEGG or MetaCyc, so a group may be only a fragment of its pathway.

reaction | equation | compartment | EC | gene rule | PMID
[Acyl-carrier-protein] 4'-pantetheine-phosphohydrolase | H2O + ACP <-> 2 H+ + Phosphopantetheine + apo-ACP | cytosol | 3.1.4.14 | FJOH_RS23275 | -
ATP:pantetheine-4'-phosphate adenylyltransferase | ATP + Phosphopantetheine <-> PPi + Dephospho-CoA | cytosol | 2.7.7.3 | coaD | -
ATP:dephospho-CoA 3'-phosphotransferase | ATP + Dephospho-CoA -> ADP + CoA + H+ | cytosol | 2.7.1.24 | coaE | -
ATP:pantothenate 4'-phosphotransferase | ATP + PAN <-> ADP + H+ + 4-phosphopantothenate | cytosol | 2.7.1.33 | FJOH_RS07335 | -
(R)-4'-Phosphopantothenate:L-cysteine ligase | CTP + L-Cysteine + 4-phosphopantothenate -> PPi + CMP + 2 H+ + (R)-4'-Phosphopantothenoyl-L-cysteine | cytosol | 6.3.2.5 | coaBC | -
N-[(R)-4'-Phosphopantothenoyl]-L-cysteine carboxy-lyase | H+ + (R)-4'-Phosphopantothenoyl-L-cysteine -> CO2 + Phosphopantetheine | cytosol | 4.1.1.36 | coaBC | -
(R)-4'-Phosphopantothenate:L-cysteine ligase | ATP + L-Cysteine + 4-phosphopantothenate -> PPi + AMP + 2 H+ + (R)-4'-Phosphopantothenoyl-L-cysteine | cytosol | 6.3.2.5, 6.3.2.51 | coaBC | -
(R)-Pantoate:NADP+ 2-oxidoreductase | NADP + Pantoate <-> NADPH + H+ + 2-Dehydropantoate | cytosol | 1.1.1.169 | ilvC | -
5,10-Methylenetetrahydrofolate:3-methyl-2-oxobutanoate hydroxymethyltransferase | H2O + 3-Methyl-2-oxobutanoate + 5-10-Methylenetetrahydrofolate <-> Tetrahydrofolate + 2-Dehydropantoate | cytosol | 2.1.2.11 | panB | -
2,3-Dihydroxy-3-methylbutanoate:NADP+ oxidoreductase (isomerizing) | NADPH + H+ + ALCTT <-> NADP + 2,3-Dihydroxy-isovalerate | cytosol | 1.1.1.86 | ilvC | -
2,3-Dihydroxy-3-methylbutanoate hydro-lyase | 2,3-Dihydroxy-isovalerate -> H2O + 3-Methyl-2-oxobutanoate | cytosol | 4.2.1.9 | ilvD and ilvD | -